Phenylalanine, tyrosine and tryptophan biosynthesis in Lacticaseibacillus rhamnosus
Subsystem of Lactobacillus rhamnosus strain Pen (Tjmoutinho/Lactobacillus), a genome-scale metabolic model of Lacticaseibacillus rhamnosus. It holds 6 reactions and 7 genes.
The model file names no subsystems; reactions are grouped by the subsystem or pathway that their identifiers have in BiGG, VMH, KEGG or MetaCyc, so a group may be only a fragment of its pathway.

1. L-arogenate:2-oxoglutarate aminotransferase, EC 2.6.1.57, 2.6.1.78
   Oxaloacetate + Pretyrosine ⇌ L-Aspartate + Prephenate  (cytosol)
   Genes: 47715_._277_._peg_._2343 or 47715_._277_._peg_._978

2. N-(5-Phospho-D-ribosyl)anthranilate:pyrophosphate phosphoribosyl-transferase, EC 2.4.2.18
   Anthranilate + PRPP → PPi + H+ + N-5-phosphoribosyl-anthranilate  (cytosol)
   Genes: 47715_._277_._peg_._81

3. N-(5-Phospho-beta-D-ribosyl)anthranilate ketol-isomerase, EC 5.3.1.24
   N-5-phosphoribosyl-anthranilate ⇌ 1-(2-carboxyphenylamino)-1-deoxyribulose 5-phosphate  (cytosol)
   Genes: 47715_._277_._peg_._83

4. 1-(2-Carboxyphenylamino)-1-deoxy-D-ribulose-5-phosphate carboxy-lyase(cyclizing), EC 4.1.1.48
   H+ + 1-(2-carboxyphenylamino)-1-deoxyribulose 5-phosphate → H2O + CO2 + Indoleglycerol phosphate  (cytosol)
   Genes: 47715_._277_._peg_._82

5. (1S,2R)-1-C-(indol-3-yl)glycerol 3-phosphate D-glyceraldehyde-3-phosphate-lyase, EC 4.1.2.8, 4.2.1.20
   Indoleglycerol phosphate ⇌ Glyceraldehyde3-phosphate + indol  (cytosol)
   Genes: 47715_._277_._peg_._84 and 47715_._277_._peg_._85

6. L-serine hydro-lyase (adding indole; L-tryptophan-forming), EC 4.2.1.122, 4.2.1.20
   L-Serine + indol → H2O + L-Tryptophan  (cytosol)
   Genes: 47715_._277_._peg_._84 and 47715_._277_._peg_._85

Genes: 47715_._277_._peg_._84, 47715_._277_._peg_._85, 47715_._277_._peg_._2343, 47715_._277_._peg_._978, 47715_._277_._peg_._83, 47715_._277_._peg_._81, 47715_._277_._peg_._82